SRR9205879.asm1 (Gibbons-Lab/2021_microbiome_course_data): genome-scale metabolic model of an organism or community that the file does not name
File SRR9205879.asm1.xml.gz in the GitHub repository Gibbons-Lab/2021_microbiome_course_data.
Description: This model was built with CarveMe version 1.5.1

The model has 2378 reactions, 1448 metabolites and 736 genes. Metabolites by compartment: cytosol 975, periplasm 253, extracellular space 220.
The model file names no subsystems; reactions are grouped by the subsystem or pathway that their identifiers have in BiGG, VMH, KEGG or MetaCyc, so a group may be only a fragment of its pathway.

Subsystems (reactions, genes):
- Exchange and demand reactions: 216, 0
- Transport, Inner Membrane: 189, 78
- Transport: 131, 87
- Nucleotide Salvage Pathway: 128, 65
- Cofactor and Prosthetic Group Biosynthesis: 128, 113
- Alternate Carbon Metabolism: 121, 103
- Glycerophospholipid metabolism: 98, 12
- PHAs Metabolism: 95, 4
- Transport, Outer Membrane Porin: 77, 4
- Reactions with no subsystem: 47, 34
- Inorganic Ion Transport and Metabolism: 47, 53
- Cell Envelope Biosynthesis: 44, 32
- Nucleotide Metabolism: 40, 16
- Transport, extracellular: 38, 29
- Murein Recycling: 35, 17
- Amino Acid Metabolism: 33, 23
- Glycolysis / Gluconeogenesis: 29, 45
- Membrane Lipid Metabolism: 28, 15
- Purine and Pyrimidine Biosynthesis: 28, 32
- Oxidative Phosphorylation: 27, 38
- Arginine and proline metabolism: 26, 19
- Methionine Metabolism: 26, 18
- Transport, Outer Membrane: 25, 10
- Valine, leucine, and isoleucine metabolism: 22, 19
- Cofactor and Prosthetic Group Metabolism: 22, 26
- Fatty Acid Metabolism: 21, 11
- Tyrosine, Tryptophan, and Phenylalanine Metabolism: 20, 25
- Pyrimidine metabolism: 20, 8
- Pyruvate metabolism: 19, 27
- Histidine metabolism: 18, 17
- Amino acids and related molecules: 17, 12
- Folate Metabolism: 17, 19
- Transport, solvent extrusion: 17, 8
- Threonine and Lysine Metabolism: 17, 23
- Cysteine Metabolism: 16, 24
- Butanoate metabolism: 16, 17
- Citric Acid Cycle: 16, 21
- Pentose phosphate pathway: 15, 19
- Glycine and Serine Metabolism: 14, 18
- Murein Biosynthesis: 12, 10
- Nitrogen metabolism: 11, 9
- Xenobiotic tolerance: 11, 3
- Lipid Metabolism: 10, 5
- Purine metabolism: 10, 7
- ATP-driven transport: 10, 5
- Valine, leucine and isoleucine degradation: 10, 11
- Alanine and Aspartate Metabolism: 9, 14
- Glutamate metabolism: 9, 13
- Methylglyoxal Metabolism: 8, 13
- Energy Production and Conversion: 8, 7
- Lysine metabolism: 8, 3
- Iron uptake and metabolism: 8, 2
- Polyprenyl Metabolism: 8, 4
- Metabolite Repair: 8, 2
- Nucleotides and nucleic acids: 7, 4
- Fructose and mannose metabolism: 7, 7
- Lysine biosynthesis: 7, 5
- Secondary transporters: 7, 7
- Vitamins and Cofactor Biosynthesis: 7, 6
- Nucleotides: 7, 6
- Glycine, serine and threonine metabolism: 7, 10
- Fatty acid activation: 7, 7
- Mannan Metabolism: 7, 1
- Central Metabolism: 6, 7
- Transport, ABC system: 6, 7
- Carbohydrate Metabolism: 6, 3
- Selenoamino acid metabolism: 6, 6
- Carbohydrates and related molecules: 6, 5
- Folate biosynthesis: 6, 4
- NAD Metabolism: 6, 7
- Lipids: 5, 6
- Fatty Acid Degradation: 5, 8
- Propanoate metabolism: 5, 5
- TCA cycle: 5, 9
- Redox Metabolism: 5, 5
- Aromatic Compound degradation: 5, 1
- Galactose metabolism: 5, 4
- Alginate biosynthesis: 4, 2
- Starch and sucrose metabolism: 4, 6
- Heavy Metal Tolerance: 4, 2
- Glyoxylate and dicarboxylate metabolism: 4, 5
- Glyoxylate Metabolism: 4, 3
- Fatty acid synthesis: 4, 7
- Terpenoid backbone biosynthesis: 4, 3
- Xylan Metabolism: 4, 2
- Anaplerotic Reactions: 4, 4
- Riboflavin metabolism: 3, 4
- Thiamine metabolism: 3, 2
- Phenylalanine, tyrosine and tryptophan biosynthesis: 3, 4
- Nicotinate and nicotinamide metabolism: 3, 2
- Transport of unknown mechanism: 3, 0
- Membrane bioenergetics: 3, 4
- One carbon pool by folate: 3, 4
- Pyrimidine catabolism: 3, 3
- Pantothenate and CoA biosynthesis: 2, 2
- Ubiquinone and other terpenoid-quinone biosynthesis: 2, 2
- Pentose and glucuronate interconversions: 2, 4
- aminophosphonate metabolism: 2, 4
- Phosphonate and phosphinate metabolism: 2, 2
- Coenzymes and prosthetic groups: 2, 2
- Purine metabolism (De novo): 2, 2
- beta-Alanine metabolism: 2, 2
- Sulfur metabolism: 2, 2
- ROS Detoxification: 2, 2
- Oxidoreduction of electron transfer metabolites: 2, 1
- Glucan Metabolism: 2, 2
- Calvin cycle/Pentose phosphate pathway: 2, 1
- Glutathione metabolism: 2, 3
- Nitrite metabolism: 2, 2
- Stickland Reaction: 2, 2
- Channel-type facilitator: 2, 5
- Respiratory chain: 2, 7
- Cell Wall/Membrane/Envelope Metabolism: 2, 2
- Biomass and maintenance functions: 2, 2
- Gluconeogenesis: 2, 1
- Inorganic polyphosphates metabolism: 2, 1
- Vitamin B6 metabolism: 2, 2
- Aminosugar metabolism: 2, 7
- 1 2 Propanediol Catabolism: 1, 0
- Alternate Carbon: 1, 1
- Amino acid metabolism: Valine, Leucine and Isoleucine biosynthesis: 1, 2
- Alternate Carbon, Butanediol Metabolism: 1, 2
- Vitamins & Cofactor Biosynthesis: 1, 1
- Amino acid metabolism: Cysteine and Methionine metabolism: 1, 1
- IMP Biosynthesis: 1, 2
- Glycerolipid metabolism: 1, 5
- Ubiquinone Biosynthesis: 1, 1
- ARG transport: 1, 1
- Alanine, aspartate and glutamate metabolism: 1, 1
- Cell Envelope Biosynthesis, Cellulose Metabolism: 1, 1
- Alternate Carbon and Nitrogen source, Nucleotide Metabolism: 1, 0
- Other Amino Acid Metabolism: 1, 1
- Other function: 1, 1
- Alternate Carbon and Nitrogen source, Amines and Polyamines Metabolism: 1, 1
- Alternate Carbon and Nitrogen source, D Amino acids Metabolism: 1, 0
- Pyrimidine Biosynthesis: 1, 1
- Alternate Carbon, Ascorbate and Aldarate Metabolism: 1, 0
- Methionine Salvage: 1, 0
- Energy Metabolism: 1, 2
- Cholesterol metabolism: 1, 3
- Vitamin B12 and protoheme metabolism: 1, 1
- Putative Transporters: 1, 1
- Photorespiration/Glyoxylate Degredation: 1, 1
- Teichoic acid biosynthesis: 1, 1
- Sulfite metabolism: 1, 0
- Citrate cycle (TCA cycle): 1, 1
- Fatty acid elongation: 1, 5
- Laminarine Metabolism: 1, 2
- Membrane Metabolism: 1, 3
- Photosynthesis: 1, 1
- Cofactor and Prosthetic Group Biosynthesis, Terpenoid backbone biosynthesis: 1, 1
- Inositol phosphate metabolism: 1, 1
- Cofactor biosynthesis: Folate biosynthesis: 1, 2
- Other: 1, 0
- Porphyrin and chlorophyll metabolism: 1, 1
- Aromatic Compounds Degradation, Phenylacetyl CoA Catabolom: 1, 0
- CoA Biosynthesis: 1, 1
- Translation: 1, 2
- Pyridoxine Metabolism: 1, 1
- Raffinose Metabolism: 1, 1
- Alternate Carbon source: 1, 1
- Glycogen and sucrose metabolism: 1, 1
- FUM transport: 1, 1
- Thiamin Biosynthesis: 1, 1
- Tryptophan metabolism: 1, 2

Biomass reaction Biomass reaction: 0.000223 10-Formyltetrahydrofolate + 0.513689 L-Alanine + 0.000223 S-Adenosyl-L-methionine + 0.295792 L-Arginine + 0.241055 L-Asparagine + 0.241055 L-Aspartate + 54.1248 ATP + 0.005205 Calcium + 0.005205 Chloride + 0.000576 Coenzyme A + 0.0001 Co2+ + 0.133508 CTP + 0.000709 Copper + 0.09158 L-Cysteine + 0.026166 DATP + 0.027017 DCTP + 0.027017 DGTP + 0.026166 DTTP + 0.000223 Flavin adenine dinucleotide oxidized + 0.006715 Fe2+ + 0.007808 Iron (Fe3+) + 0.26316 L-Glutamine + 0.26316 L-Glutamate + 0.612638 Glycine + 0.215096 GTP + 48.6015 H2O + 0.094738 L-Histidine + 0.290529 L-Isoleucine + 0.195193 Potassium + 0.450531 L-Leucine + 0.343161 L-Lysine + 0.153686 L-Methionine + 0.008675 Magnesium + 0.000223 5,10-Methylenetetrahydrofolate + 0.000691 Manganese + 0.0001 Menaquinol 8 + 0.001831 Nicotinamide adenine dinucleotide + 0.000447 Nicotinamide adenine dinucleotide phosphate + 0.185265 L-Phenylalanine + 0.221055 L-Proline + 0.000223 Pyridoxal 5'-phosphate + 0.000223 Riboflavin C17H20N4O6 + 0.215792 L-Serine + 0.004338 Sulfate + 0.000223 5,6,7,8-Tetrahydrofolate + 0.000223 Thiamine diphosphate + 0.253687 L-Threonine + 0.056843 L-Tryptophan + 0.137896 L-Tyrosine + 0.1 Undecaprenyl-diphospho-N-acetylmuramoyl-(N-acetylglucosamine)-L-ala-D-glu-meso-2,6-diaminopimeloyl-D-ala-D-ala + 0.144104 UTP + 0.423162 L-Valine + 0.000341 Zinc => 53.95 ADP + 53.95 H+ + 53.9457 Phosphate + 0.773903 Diphosphate